A KEGG organism pathway
Organism: Azospirillum thiophilum (Prokaryotes > Bacteria > Alphaproteobacteria > Azospirillum) (part 7 of 10)
Projected from a reference pathway through KEGG orthologs, so not all of it need apply to this organism.

Further reactions
- O-Phospho-L-homoserine <=> L-Threonine. O-Phospho-L-homoserine + H2O <=> L-Threonine + Orthophosphate (R01466, EC 4.2.3.1). Catalysed by threonine synthase: AL072_09020.
- 4'-Dephosphorylated 1-PEtN-KDO-lipid A <=> H. pylori KDO-lipid A. 4'-Dephosphorylated 1-PEtN-KDO-lipid A + H2O <=> H. pylori KDO-lipid A + (R)-3-(Tetradecanoyloxy)hexadecanoic acid (R12204, EC 3.1.1.-). Catalysed by lipid A 3-O-deacylase: AL072_07670.
- Uracil <=> (Z)-3-Ureidoacrylate peracid. Uracil + Reduced FMN + Oxygen <=> (Z)-3-Ureidoacrylate peracid + FMN (R09936, EC 1.14.99.46). Catalysed by flavin reductase: AL072_30350.
- L-Serine <=> Pyruvate. L-Serine <=> Pyruvate + Ammonia (R00220, EC 4.3.1.19). Catalysed by threonine dehydratase: AL072_13030, AL072_17140, eutB.
- 3-Aminopropanal <=> beta-Alanine. 3-Aminopropanal + NAD+ + H2O <=> beta-Alanine + NADH + H+ (R00904, EC 1.2.1.3). Catalysed by aldehyde dehydrogenase (NAD+): AL072_27450, AL072_30455.
- CDP-4-dehydro-6-deoxy-D-glucose <=> CDP-4-dehydro-3,6-dideoxy-D-glucose. CDP-4-dehydro-3,6-dideoxy-D-glucose + NAD+ + H2O <=> CDP-4-dehydro-6-deoxy-D-glucose + NADH + H+ (R03391, EC 1.17.1.1). Catalysed by CDP-4-dehydro-6-deoxyglucose reductase, E3: AL072_06615; CDP-4-dehydro-6-deoxyglucose reductase, E1: AL072_31845.
- CDP-4-dehydro-6-deoxy-D-glucose <=> CDP-4-dehydro-3,6-dideoxy-D-glucose. CDP-4-dehydro-3,6-dideoxy-D-glucose + NADP+ + H2O <=> CDP-4-dehydro-6-deoxy-D-glucose + NADPH + H+ (R03392, EC 1.17.1.1). Catalysed by CDP-4-dehydro-6-deoxyglucose reductase, E3: AL072_06615; CDP-4-dehydro-6-deoxyglucose reductase, E1: AL072_31845.
- UDP-N-acetyl-alpha-D-glucosamine <=> UDP-N-acetyl-2-amino-2-deoxy-D-glucuronate. UDP-N-acetyl-alpha-D-glucosamine + 2 NAD+ + H2O <=> UDP-N-acetyl-2-amino-2-deoxy-D-glucuronate + 2 NADH + 2 H+ (R00421, EC 1.1.1.136). Catalysed by UDP-N-acetyl-D-glucosamine dehydrogenase: AL072_32520.
- 1D-myo-Inositol 3-phosphate <=> myo-Inositol. 1D-myo-Inositol 3-phosphate + H2O <=> myo-Inositol + Orthophosphate (R01187, EC 3.1.3.25). Catalysed by myo-inositol-1(or 4)-monophosphatase: AL072_09050.
- Agmatine <=> Putrescine. Agmatine + H2O <=> Putrescine + Urea (R01157, EC 3.5.3.11). Catalysed by agmatinase: AL072_21285.
- N4-Acetylaminobutanal <=> 4-Acetamidobutanoate. N4-Acetylaminobutanal + NAD+ + H2O <=> 4-Acetamidobutanoate + NADH + H+ (R05050, EC 1.2.1.3). Catalysed by aldehyde dehydrogenase (NAD+): AL072_27450, AL072_30455.
- gamma-L-Glutamylputrescine <=> gamma-Glutamyl-gamma-aminobutyraldehyde. gamma-L-Glutamylputrescine + H2O + Oxygen <=> gamma-Glutamyl-gamma-aminobutyraldehyde + Ammonia + Hydrogen peroxide (R07415, EC 1.4.3.-). Catalysed by gamma-glutamylputrescine oxidase: AL072_15500.
- 6-Phospho-D-gluconate <=> 2-Dehydro-3-deoxy-6-phospho-D-gluconate. 6-Phospho-D-gluconate <=> 2-Dehydro-3-deoxy-6-phospho-D-gluconate + H2O (R02036, EC 4.2.1.12). Catalysed by phosphogluconate dehydratase: AL072_14170.
- 2-Oxo-2,3-dihydrofuran-5-acetate <=> 3-Oxoadipate. 2-Oxo-2,3-dihydrofuran-5-acetate + H2O <=> 3-Oxoadipate (R02991, EC 3.1.1.24). Catalysed by 3-oxoadipate enol-lactonase: AL072_23780.
- 1-Acyl-sn-glycerol 3-phosphate <=> Phosphatidate. Phosphatidate + CoA <=> 1-Acyl-sn-glycerol 3-phosphate + Acyl-CoA (R02241, EC 2.3.1.51). Catalysed by 1-acyl-sn-glycerol-3-phosphate acyltransferase: AL072_23340.
- 2,5-Dioxopentanoate <=> 2-Oxoglutarate. 2,5-Dioxopentanoate + NADP+ + H2O <=> 2-Oxoglutarate + NADPH + H+ (R00264, EC 1.2.1.26, 1.2.1.3). Catalysed by aldehyde dehydrogenase (NAD+): AL072_27450, AL072_30455; 2,5-dioxopentanoate dehydrogenase: AL072_31005.
- (S)-1-Pyrroline-5-carboxylate <=> L-Proline. L-Proline + NAD+ <=> (S)-1-Pyrroline-5-carboxylate + NADH + H+ (R01248, EC 1.5.1.2). Catalysed by pyrroline-5-carboxylate reductase: AL072_11145.
- N6-Hydroxy-L-lysine <=> N6-Acetyl-N6-hydroxy-L-lysine. Acetyl-CoA + N6-Hydroxy-L-lysine <=> CoA + N6-Acetyl-N6-hydroxy-L-lysine (R03168, EC 2.3.1.102). Catalysed by acetyl CoA:N6-hydroxylysine acetyl transferase: AL072_22270.
- Prephenate <=> 3-(4-Hydroxyphenyl)pyruvate. Prephenate + NAD+ <=> 3-(4-Hydroxyphenyl)pyruvate + CO2 + NADH + H+ (R01728, EC 1.3.1.12). Catalysed by cyclohexadieny/prephenate dehydrogenase: AL072_23515.
- L-Ornithine <=> D-Ornithine (R00672, EC 5.1.1.10). Catalysed by amino-acid racemase: AL072_30485.
- L-Arogenate <=> L-Phenylalanine. L-Arogenate <=> L-Phenylalanine + H2O + CO2 (R00691, EC 4.2.1.51). Catalysed by prephenate dehydratase: AL072_06170; chorismate mutase / prephenate dehydratase: AL072_20530.
- UDP-glucuronate <=> UDP-D-xylose. UDP-glucuronate <=> UDP-D-xylose + CO2 (R01384, EC 4.1.1.35). Catalysed by UDP-glucuronate decarboxylase: AL072_32420.
- GDP-4-dehydro-6-deoxy-D-mannose <=> GDP-4-dehydro-3,6-dideoxy-alpha-D-mannose. GDP-4-dehydro-6-deoxy-D-mannose + L-Glutamate <=> GDP-4-dehydro-3,6-dideoxy-alpha-D-mannose + 2-Oxoglutarate + Ammonia (R11409, EC 4.2.1.168). Catalysed by GDP-4-dehydro-6-deoxy-alpha-D-mannose 3-dehydratase: AL072_31845.
- Methanol <=> Formaldehyde. Methanol + 2 Ferricytochrome cL <=> Formaldehyde + 2 Ferrocytochrome cL + 2 H+ (R01146, EC 1.1.2.10, 1.1.2.7). Catalysed by methanol dehydrogenase (cytochrome c) subunit 1: AL072_18670; methanol dehydrogenase (cytochrome c) subunit 2: AL072_18685; lanthanide-dependent methanol dehydrogenase: AL072_26995.
- Starch <=> D-Glucose 1-phosphate. Starch + Orthophosphate <=> Amylose + D-Glucose 1-phosphate (R02111, EC 2.4.1.1). Catalysed by glycogen phosphorylase: AL072_11785; 4-alpha-glucanotransferase: AL072_21390; glycogen debranching enzyme: AL072_19805.
- D-Arginine <=> 5-Guanidino-2-oxopentanoate. D-Arginine + Acceptor + H2O <=> 5-Guanidino-2-oxopentanoate + Ammonia + Reduced acceptor (R11018, EC 1.4.99.6). Catalysed by D-arginine dehydrogenase: AL072_15465.
- Thiosulfate <=> Tetrathionate. 2 Thiosulfate + 2 Ferricytochrome c <=> Tetrathionate + 2 Ferrocytochrome c (R00029, EC 1.8.2.2). Catalysed by thiosulfate dehydrogenase: AL072_21805.
- GDP-4-dehydro-6-deoxy-D-mannose <=> GDP-L-fucose. GDP-L-fucose + NADP+ <=> GDP-4-dehydro-6-deoxy-D-mannose + NADPH + H+ (R05692, EC 1.1.1.271). Catalysed by GDP-L-fucose synthase: AL072_25540, AL072_31715, AL072_31765.
- UDP-N-acetyl-D-mannosamine <=> UDP-N-acetyl-D-mannosaminouronate. UDP-N-acetyl-D-mannosamine + 2 NAD+ + H2O <=> UDP-N-acetyl-D-mannosaminouronate + 2 NADH + 2 H+ (R03317, EC 1.1.1.336). Catalysed by UDP-N-acetyl-D-mannosaminuronic acid dehydrogenase: AL072_25550.
- Hexadecanoic acid <=> Palmitoyl-CoA. ATP + Hexadecanoic acid + CoA <=> AMP + Palmitoyl-CoA + Diphosphate (R01280, EC 6.2.1.3). Catalysed by long-chain-fatty-acid---CoA ligase: AL072_06225, AL072_13390, AL072_19490, AL072_28245.
- Ubiquinone + NADH + H+ => Ubiquinol + NAD+. Ubiquinone + NADH + H+ + 4 H+ <=> Ubiquinol + NAD+ + 4 H+ (R11945, EC 7.1.1.2). Catalysed by NADH-quinone oxidoreductase subunit A: AL072_08185; NADH-quinone oxidoreductase subunit B: AL072_08190; NADH-quinone oxidoreductase subunit C: AL072_08195; NADH-quinone oxidoreductase subunit D: AL072_08200; NADH-quinone oxidoreductase subunit F: AL072_08210; NADH-quinone oxidoreductase subunit G: AL072_08215; NADH-quinone oxidoreductase subunit H: AL072_08220; NADH-quinone oxidoreductase subunit I: AL072_08225; NADH-quinone oxidoreductase subunit J: AL072_08230; NADH-quinone oxidoreductase subunit K: AL072_08235; NADH-quinone oxidoreductase subunit L: AL072_08240; NADH-quinone oxidoreductase subunit M: AL072_08245; NADH-quinone oxidoreductase subunit N: AL072_08250; NADH dehydrogenase (ubiquinone) flavoprotein 2: AL072_08205.
- D-Ribose 5-phosphate <=> 5-Phospho-alpha-D-ribose 1-diphosphate. ATP + D-Ribose 5-phosphate <=> AMP + 5-Phospho-alpha-D-ribose 1-diphosphate (R01049, EC 2.7.6.1). Catalysed by ribose-phosphate pyrophosphokinase: AL072_07795, AL072_29165.
- Thiosulfate <=> Sulfate. Thiosulfate + 5 H2O + 8 Ferricytochrome c <=> 2 Sulfate + 8 Ferrocytochrome c + 10 H+ (R10151). Catalysed by L-cysteine S-thiosulfotransferase: AL072_28020; L-cysteine S-thiosulfotransferase: AL072_28025; S-sulfosulfanyl-L-cysteine sulfohydrolase: AL072_28030; sulfane dehydrogenase subunit SoxC: AL072_28000; sulfur-oxidizing protein SoxY: AL072_20105, AL072_27090, AL072_28010; sulfur-oxidizing protein SoxZ: AL072_28015; S-disulfanyl-L-cysteine oxidoreductase SoxD: AL072_28005.
- 2-Oxoadipate <=> Glutaryl-CoA. 2-Oxoadipate + CoA + NAD+ <=> Glutaryl-CoA + CO2 + NADH + H+ (R01933, EC 1.2.1.-). Catalysed by dihydrolipoyl dehydrogenase: AL072_06405, AL072_12245, AL072_18795; 2-oxoglutarate dehydrogenase E2 component (dihydrolipoamide succinyltransferase): AL072_02335.
- Malonyl-[acyl-carrier protein] + Hexadecanoyl-[acp] <=> 3-Oxostearoyl-[acp]. Hexadecanoyl-[acp] + Malonyl-[acyl-carrier protein] <=> 3-Oxostearoyl-[acp] + Acyl-carrier protein + CO2 (R07762, EC 2.3.1.179, 2.3.1.41). Catalysed by 3-oxoacyl-[acyl-carrier-protein] synthase I: AL072_18370; 3-oxoacyl-[acyl-carrier-protein] synthase II: AL072_04860, AL072_11410, AL072_18385.
- 3-Oxostearoyl-[acp] <=> (3R)-3-Hydroxyoctadecanoyl-[acyl-carrier protein]. 3-Oxostearoyl-[acp] + NADPH + H+ <=> (3R)-3-Hydroxyoctadecanoyl-[acyl-carrier protein] + NADP+ (R07763, EC 1.1.1.100). Catalysed by 3-oxoacyl-[acyl-carrier protein] reductase: AL072_11400, AL072_13165, AL072_15625, fabG, AL072_18905, AL072_19635, AL072_25990, AL072_30340.
- (3R)-3-Hydroxyoctadecanoyl-[acyl-carrier protein] <=> (2E)-Octadecenoyl-[acp]. (3R)-3-Hydroxyoctadecanoyl-[acyl-carrier protein] <=> (2E)-Octadecenoyl-[acp] + H2O (R07764, EC 2.3.1.-, 4.2.1.-). Catalysed by 3-hydroxyacyl-[acyl-carrier-protein] dehydratase: AL072_12650.
- (2E)-Octadecenoyl-[acp] <=> Octadecanoyl-[acyl-carrier protein]. (2E)-Octadecenoyl-[acp] + NADH + H+ <=> Octadecanoyl-[acyl-carrier protein] + NAD+ (R07765, EC 1.3.1.9). Catalysed by enoyl-[acyl-carrier protein] reductase I: AL072_08020, AL072_09205; enoyl-[acyl-carrier protein] reductase II: AL072_03665.
- Retinol <=> Retinal. Retinol + NAD+ <=> Retinal + NADH + H+ (R02124, EC 1.1.1.1). Catalysed by S-(hydroxymethyl)glutathione dehydrogenase / alcohol dehydrogenase: AL072_17055, AL072_26810.
- CoA <=> Acyl-carrier protein. CoA + Apo-[acyl-carrier protein] <=> Adenosine 3',5'-bisphosphate + Acyl-carrier protein (R01625, EC 2.7.8.7, 2.7.8.-). Catalysed by holo-[acyl-carrier protein] synthase: AL072_10270; 4'-phosphopantetheinyl transferase: AL072_24205.
- Pantetheine 4'-phosphate <=> Dephospho-CoA. Dephospho-CoA + H2O <=> Pantetheine 4'-phosphate + AMP (R03036, EC 3.6.1.9). Catalysed by nucleoside triphosphate diphosphatase: AL072_27165.
- Acetyl-CoA <=> Malonyl-CoA. Malonyl-CoA <=> Acetyl-CoA + CO2 (R00233, EC 4.1.1.9). Catalysed by malonyl-CoA decarboxylase: AL072_13870.
- Butanoyl-CoA <=> Acetoacetyl-CoA. Butanoyl-CoA + Acetoacetate <=> Butanoic acid + Acetoacetyl-CoA (R01365, EC 2.8.3.9). Catalysed by acetate CoA/acetoacetate CoA-transferase alpha subunit: AL072_21865, AL072_23400; acetate CoA/acetoacetate CoA-transferase beta subunit: AL072_21870, AL072_23405.
- Acetoacetyl-CoA <=> Acetoacetate. ATP + Acetoacetate + CoA <=> AMP + Diphosphate + Acetoacetyl-CoA (R01357, EC 6.2.1.16). Catalysed by acetoacetyl-CoA synthetase: AL072_12525.
- Acetoacetyl-CoA <=> Acetoacetate. Acetoacetyl-CoA + Acetate <=> Acetoacetate + Acetyl-CoA (R01359, EC 2.8.3.8). Catalysed by acetate CoA/acetoacetate CoA-transferase alpha subunit: AL072_21865, AL072_23400; acetate CoA/acetoacetate CoA-transferase beta subunit: AL072_21870, AL072_23405.
- Acetoacetyl-CoA <=> (S)-3-Hydroxybutanoyl-CoA. (S)-3-Hydroxybutanoyl-CoA + NADP+ <=> Acetoacetyl-CoA + NADPH + H+ (R01976, EC 1.1.1.157). Catalysed by 3-hydroxybutyryl-CoA dehydrogenase: AL072_16230, AL072_16305, AL072_16320, AL072_16325, AL072_16510, AL072_23985, AL072_28615, AL072_30080.
- (R)-3-Hydroxybutanoyl-CoA <=> Poly-beta-hydroxybutyrate. n (R)-3-Hydroxybutanoyl-CoA <=> Poly-beta-hydroxybutyrate + n CoA (R04254, EC 2.3.1.304). Catalysed by poly[(R)-3-hydroxyalkanoate] polymerase subunit PhaC: AL072_07375, AL072_21010, AL072_31265.
- Poly-beta-hydroxybutyrate <=> (R)-3-((R)-3-Hydroxybutanoyloxy)butanoate. Poly-beta-hydroxybutyrate + H2O <=> Poly[(R)-3-hydroxybutanoate]x + (R)-3-((R)-3-Hydroxybutanoyloxy)butanoate (R05118, EC 3.1.1.75). Catalysed by poly(3-hydroxybutyrate) depolymerase: AL072_25145.
- 3-Oxopropanoate <=> beta-Alanine. L-Alanine + 3-Oxopropanoate <=> Pyruvate + beta-Alanine (R00907, EC 2.6.1.18). Catalysed by beta-alanine--pyruvate transaminase: AL072_20255.
- 3-Oxopropanoate <=> beta-Alanine. beta-Alanine + 2-Oxoglutarate <=> 3-Oxopropanoate + L-Glutamate (R00908, EC 2.6.1.19). Catalysed by 4-aminobutyrate aminotransferase / (S)-3-amino-2-methylpropionate transaminase / 5-aminovalerate transaminase: AL072_15340.
- Propanoyl-CoA <=> Propanoyl phosphate. Propanoyl-CoA + Orthophosphate <=> Propanoyl phosphate + CoA (R00921, EC 2.3.1.8). Catalysed by phosphate acetyltransferase: AL072_00855, AL072_27195.
- Methylmalonate <=> (R)-Methylmalonyl-CoA. Methylmalonate + CoA + ATP <=> (R)-Methylmalonyl-CoA + AMP + Diphosphate (R03383, EC 6.2.1.-). Catalysed by malonyl-CoA/methylmalonyl-CoA synthetase: AL072_30465.
- Propanoyl-CoA <=> 2-Methylacetoacetyl-CoA. Propanoyl-CoA + Acetyl-CoA <=> CoA + 2-Methylacetoacetyl-CoA (R00927, EC 2.3.1.16). Catalysed by acetyl-CoA acyltransferase: AL072_15430, AL072_16225.
- Propanoyl-CoA <=> Enzyme N6-(S-propyldihydrolipoyl)lysine. Propanoyl-CoA + Enzyme N6-(dihydrolipoyl)lysine <=> CoA + Enzyme N6-(S-propyldihydrolipoyl)lysine (R10998, EC 2.3.1.168). Catalysed by 2-oxoisovalerate dehydrogenase E2 component (dihydrolipoyl transacylase): AL072_18800.
- 2-Chloro-3-oxoadipate <=> 2,5-Dichloro-4-oxohex-2-enedioate. 2,5-Dichloro-4-oxohex-2-enedioate + 2 NADH + 2 H+ <=> 2-Chloro-3-oxoadipate + Hydrochloric acid + 2 NAD+ (R06848, EC 1.3.1.32). Catalysed by maleylacetate reductase: AL072_26845.
- 2,5-Dichloro-4-oxohex-2-enedioate <=> 2,5-Dichloro-carboxymethylenebut-2-en-4-olide. 2,5-Dichloro-carboxymethylenebut-2-en-4-olide + H2O <=> 2,5-Dichloro-4-oxohex-2-enedioate (R06835, EC 3.1.1.45). Catalysed by carboxymethylenebutenolidase: AL072_12875.
- Fumarate <=> L-Aspartate. L-Aspartate <=> Fumarate + Ammonia (R00490, EC 4.3.1.1). Catalysed by aspartate ammonia-lyase: aspA (AL072_17480).
- L-Glutamate <=> L-Glutamine. L-Glutamine + H2O <=> L-Glutamate + Ammonia (R00256, EC 3.5.1.2, 6.3.5.5). Catalysed by carbamoyl-phosphate synthase large subunit: AL072_02805; carbamoyl-phosphate synthase small subunit: AL072_09770; phosphoribosylformylglycinamidine synthase subunit PurQ / glutaminase: AL072_07530.
- L-Glutamate <=> D-Glutamate (R00260, EC 5.1.1.3). Catalysed by glutamate racemase: AL072_07990.
- 2-Oxoglutarate <=> L-Glutamate. 2 L-Glutamate + NADP+ <=> L-Glutamine + 2-Oxoglutarate + NADPH + H+ (R00114, EC 1.4.1.13). Catalysed by glutamate synthase (NADPH) large chain: AL072_03575; glutamate synthase (NADPH) small chain: AL072_03580.
- L-Glutamate <=> (S)-1-Pyrroline-5-carboxylate. (S)-1-Pyrroline-5-carboxylate + NAD+ + 2 H2O <=> L-Glutamate + NADH + H+ (R00707, EC 1.2.1.88). Catalysed by RHH-type transcriptional regulator, proline utilization regulon repressor / proline dehydrogenase / delta 1-pyrroline-5-carboxylate dehydrogenase: putA.
- 2-Oxoglutarate <=> L-Glutamate. L-Glutamate + NAD+ + H2O <=> 2-Oxoglutarate + Ammonia + NADH + H+ (R00243, EC 1.4.1.2). Catalysed by glutamate dehydrogenase: AL072_21710.
- Glyoxylate <=> 2-Hydroxy-3-oxopropanoate. 2 Glyoxylate <=> 2-Hydroxy-3-oxopropanoate + CO2 (R00013, EC 4.1.1.47). Catalysed by tartronate-semialdehyde synthase: AL072_20805.
- Glyoxylate <=> Glycolate. Glycolate + NADP+ <=> Glyoxylate + NADPH + H+ (R00465, EC 1.1.1.79). Catalysed by glyoxylate/hydroxypyruvate reductase: AL072_02975.
- (4R)-4-Hydroxy-2-oxoglutarate <=> L-erythro-4-Hydroxyglutamate. L-erythro-4-Hydroxyglutamate + 2-Oxoglutarate <=> (4R)-4-Hydroxy-2-oxoglutarate + L-Glutamate (R05052, EC 2.6.1.1). Catalysed by aspartate aminotransferase: AL072_05305.
- L-erythro-4-Hydroxyglutamate <=> L-1-Pyrroline-3-hydroxy-5-carboxylate. L-1-Pyrroline-3-hydroxy-5-carboxylate + NAD+ + 2 H2O <=> L-erythro-4-Hydroxyglutamate + NADH + H+ (R04444, EC 1.2.1.88). Catalysed by RHH-type transcriptional regulator, proline utilization regulon repressor / proline dehydrogenase / delta 1-pyrroline-5-carboxylate dehydrogenase: putA.
- L-erythro-4-Hydroxyglutamate <=> L-1-Pyrroline-3-hydroxy-5-carboxylate. L-1-Pyrroline-3-hydroxy-5-carboxylate + NADP+ + 2 H2O <=> L-erythro-4-Hydroxyglutamate + NADPH + H+ (R04445, EC 1.2.1.88). Catalysed by RHH-type transcriptional regulator, proline utilization regulon repressor / proline dehydrogenase / delta 1-pyrroline-5-carboxylate dehydrogenase: putA.
- L-erythro-4-Hydroxyglutamate <=> L-4-Hydroxyglutamate semialdehyde. L-erythro-4-Hydroxyglutamate + NADH + H+ <=> L-4-Hydroxyglutamate semialdehyde + NAD+ + H2O (R05051, EC 1.2.1.88). Catalysed by RHH-type transcriptional regulator, proline utilization regulon repressor / proline dehydrogenase / delta 1-pyrroline-5-carboxylate dehydrogenase: putA.
- (4R)-4-Hydroxy-2-oxoglutarate <=> L-erythro-4-Hydroxyglutamate. D-Aspartate + (4R)-4-Hydroxy-2-oxoglutarate <=> Oxaloacetate + L-erythro-4-Hydroxyglutamate (R05053, EC 2.6.1.21). Catalysed by D-alanine transaminase: AL072_18025.
- Glyoxylate <=> Glycolate. Glycolate + Acceptor <=> Glyoxylate + Reduced acceptor (R00476, EC 1.1.99.14). Catalysed by glycolate dehydrogenase FAD-linked subunit: AL072_01910; glycolate dehydrogenase FAD-binding subunit: AL072_01905; glycolate dehydrogenase iron-sulfur subunit: AL072_01900.
- Pyridoxine <=> Pyridoxine phosphate. ATP + Pyridoxine <=> ADP + Pyridoxine phosphate (R01909, EC 2.7.1.35). Catalysed by pyridoxine kinase: AL072_00380.
- Hydroxypyruvate <=> 2-Hydroxy-3-oxopropanoate (R01394, EC 5.3.1.22). Catalysed by hydroxypyruvate isomerase: AL072_24755.
- Glycine <=> L-Threonine. L-Threonine <=> Glycine + Acetaldehyde (R00751, EC 4.1.2.48). Catalysed by threonine aldolase: AL072_25960.
- alpha-Aminopropiononitrile <=> Alanine. alpha-Aminopropiononitrile + 2 H2O <=> Alanine + Ammonia (R03542, EC 3.5.5.1). Catalysed by nitrilase: AL072_18425.
- gamma-Amino-gamma-cyanobutanoate <=> Glutamate. gamma-Amino-gamma-cyanobutanoate + 2 H2O <=> Glutamate + Ammonia (R01887, EC 3.5.5.1). Catalysed by nitrilase: AL072_18425.
- Pyruvate <=> (S)-Lactate. (S)-Lactate + 2 Ferricytochrome c <=> Pyruvate + 2 Ferrocytochrome c + 2 H+ (R00196, EC 1.1.2.3). Catalysed by L-lactate dehydrogenase (cytochrome): AL072_18490, lldD (AL072_20275).
- Acetate <=> Acetyl-CoA. ATP + Acetate + CoA <=> ADP + Acetyl-CoA + Orthophosphate (R00229, EC 6.2.1.13). Catalysed by acetate---CoA ligase (ADP-forming): AL072_22445, AL072_25845.
- Acetate <=> Acetyl adenylate. ATP + Acetate <=> Diphosphate + Acetyl adenylate (R00316, EC 6.2.1.1). Catalysed by acetyl-CoA synthetase: AL072_06775, AL072_19860, AL072_21690, AL072_28255.
- Acetyl adenylate <=> Acetyl-CoA. Acetyl adenylate + CoA <=> AMP + Acetyl-CoA (R00236, EC 6.2.1.1). Catalysed by acetyl-CoA synthetase: AL072_06775, AL072_19860, AL072_21690, AL072_28255.
- Acetaldehyde <=> Acetate. Acetaldehyde + NAD+ + H2O <=> Acetate + NADH + H+ (R00710, EC 1.2.1.3). Catalysed by aldehyde dehydrogenase (NAD+): AL072_27450, AL072_30455.
- Acetaldehyde <=> Acetate. Acetaldehyde + NADP+ + H2O <=> Acetate + NADPH + H+ (R00711, EC 1.2.1.-). Catalysed by aldehyde dehydrogenase: AL072_23940.
- Acetaldehyde <=> Phosphonoacetaldehyde. Phosphonoacetaldehyde + H2O <=> Acetaldehyde + Orthophosphate (R00747, EC 3.11.1.1). Catalysed by phosphonoacetaldehyde hydrolase: AL072_19340.
- alpha-D-Ribose 1,2-cyclic phosphate 5-phosphate <=> D-Ribose 1,5-bisphosphate. alpha-D-Ribose 1,2-cyclic phosphate 5-phosphate + H2O <=> D-Ribose 1,5-bisphosphate (R10205, EC 3.1.4.55). Catalysed by phosphoribosyl 1,2-cyclic phosphate phosphodiesterase: AL072_10645.
- Pyruvate <=> (R)-Lactate. (R)-Lactate + 2 Ferricytochrome c <=> Pyruvate + 2 Ferrocytochrome c + 2 H+ (R00197, EC 1.1.2.4). Catalysed by D-lactate dehydrogenase (cytochrome): AL072_00320, AL072_27690.
- Acetyl phosphate <=> Acetate. Acetyl phosphate + H2O <=> Acetate + Orthophosphate (R00317, EC 3.6.1.7). Catalysed by acylphosphatase: AL072_06230.
- Pyruvate <=> Acetyl-CoA. Acetyl-CoA + Formate <=> CoA + Pyruvate (R00212, EC 2.3.1.54). Catalysed by formate C-acetyltransferase: AL072_16675.
- Pyruvate <=> (R)-Lactate. (R)-Lactate + Acceptor <=> Pyruvate + Reduced acceptor (R00297, EC 1.1.99.6). Catalysed by D-lactate dehydrogenase: AL072_28805.
- Pyruvate <=> (S)-Lactate. (S)-Lactate + NAD+ <=> Pyruvate + NADH + H+ (R00703, EC 1.1.1.27). Catalysed by L-lactate dehydrogenase: AL072_03485.
- Pyruvate <=> L-Cysteine. L-Cysteine + H2O <=> Hydrogen sulfide + Pyruvate + Ammonia (R00782, EC 4.4.1.13, 4.4.1.28). Catalysed by cysteine-S-conjugate beta-lyase: AL072_13315, AL072_18955; L-cysteine desulfidase: AL072_11565.
- L-Cystine <=> Thiocysteine. L-Cystine + H2O <=> Pyruvate + Ammonia + Thiocysteine (R02408, EC 4.4.1.13). Catalysed by cysteine-S-conjugate beta-lyase: AL072_13315, AL072_18955.
- L-Cysteate <=> 3-Sulfopyruvate. L-Cysteate + 2-Oxoglutarate <=> 3-Sulfopyruvate + L-Glutamate (R02433, EC 2.6.1.1). Catalysed by aspartate aminotransferase: AL072_05305.
- Pyruvate <=> D-Alanine. D-Alanine + 2-Oxoglutarate <=> Pyruvate + D-Glutamate (R01148, EC 2.6.1.21). Catalysed by D-alanine transaminase: AL072_18025.
- D-Alanine <=> D-Alanyl-D-alanine. ATP + 2 D-Alanine <=> ADP + Orthophosphate + D-Alanyl-D-alanine (R01150, EC 6.3.2.4). Catalysed by D-alanine-D-alanine ligase: AL072_08500.
- Pyruvate <=> D-Alanine. D-Amino acid + Pyruvate <=> 2-Oxo acid + D-Alanine (R01344, EC 2.6.1.21). Catalysed by D-alanine transaminase: AL072_18025.
- Pyruvate <=> Mercaptopyruvate. Mercaptopyruvate + Thioredoxin <=> Hydrogen sulfide + Pyruvate + Thioredoxin disulfide (R03105, EC 2.8.1.2). Catalysed by thiosulfate/3-mercaptopyruvate sulfurtransferase: sseA (AL072_13265), AL072_20960.
- L-Cysteine <=> D-Cysteine (R00903, EC 5.1.1.10). Catalysed by amino-acid racemase: AL072_30485.
- Pyruvate <=> Acetate. Pyruvate + Ubiquinone + H2O <=> Acetate + Ubiquinol + CO2 (R03145, EC 1.2.5.1). Catalysed by pyruvate dehydrogenase (quinone): AL072_20335.
- 3-Sulfinylpyruvate <=> 3-Sulfino-L-alanine. 3-Sulfino-L-alanine + 2-Oxoglutarate <=> 3-Sulfinylpyruvate + L-Glutamate (R02619, EC 2.6.1.1). Catalysed by aspartate aminotransferase: AL072_05305.
- L-Cysteine + [Enzyme]-cysteine <=> [Enzyme]-S-sulfanylcysteine. [Enzyme]-cysteine + L-Cysteine <=> [Enzyme]-S-sulfanylcysteine + L-Alanine (R07460, EC 2.8.1.7). Catalysed by cysteine desulfurase: AL072_01080, AL072_07695, AL072_08770, AL072_14495.
- Taurine <=> Sulfoacetaldehyde. Taurine + Pyruvate <=> Sulfoacetaldehyde + L-Alanine (R05652, EC 2.6.1.77). Catalysed by taurine-pyruvate aminotransferase: AL072_26690.
- Mercaptopyruvate <=> L-Cysteine. L-Cysteine + 2-Oxoglutarate <=> Mercaptopyruvate + Glutamate (R00896, EC 2.6.1.1). Catalysed by aspartate aminotransferase: AL072_05305.
- Phosphoenolpyruvate <=> Pyruvate. Nucleoside triphosphate + Pyruvate <=> NDP + Phosphoenolpyruvate (R02320, EC 2.7.1.40). Catalysed by pyruvate kinase: AL072_13765, AL072_19425, AL072_20890, AL072_23270.
- Oxaloacetate <=> Pyruvate. Oxaloacetate + 2 Sodium cation <=> Pyruvate + CO2 + 2 Sodium cation (R12212, EC 7.2.4.2). Catalysed by oxaloacetate decarboxylase (Na+ extruding) subunit alpha: AL072_25825; carboxybiotin decarboxylase: AL072_31110.
- Glyoxylate <=> Glycolate. Glycolate + NAD+ <=> Glyoxylate + NADH + H+ (R00717, EC 1.1.1.26, 1.1.1.29). Catalysed by glyoxylate reductase: AL072_05435; glycerate dehydrogenase: AL072_26075.
- 2-Oxoglutarate <=> Succinyl-CoA. 2-Oxoglutarate + CoA + NAD+ <=> Succinyl-CoA + CO2 + NADH + H+ (R08549, EC 1.2.1.105). Catalysed by 2-oxoglutarate dehydrogenase E1 component: sucA, AL072_22090; dihydrolipoyl dehydrogenase: AL072_06405, AL072_12245, AL072_18795; 2-oxoglutarate dehydrogenase E2 component (dihydrolipoamide succinyltransferase): AL072_02335.
- D-Glutamate <=> D-Glutamine. D-Glutamine + H2O <=> D-Glutamate + Ammonia (R01579, EC 3.5.1.2). Catalysed by phosphoribosylformylglycinamidine synthase subunit PurQ / glutaminase: AL072_07530.
- L-Glutamine <=> D-Glutamine (R00579, EC 5.1.1.10). Catalysed by amino-acid racemase: AL072_30485.
- 5'-Methylthioadenosine <=> 5'-S-Methyl-5'-thioinosine. 5'-Methylthioadenosine + H2O <=> 5'-S-Methyl-5'-thioinosine + Ammonia (R09660, EC 3.5.4.31). Catalysed by 5-methylthioadenosine/S-adenosylhomocysteine deaminase: AL072_27305.
- 2-Methylpropanoyl-CoA <=> 2-Methylprop-2-enoyl-CoA. 2-Methylpropanoyl-CoA + Acceptor <=> 2-Methylprop-2-enoyl-CoA + Reduced acceptor (R02661, EC 1.3.8.1, 1.3.8.7). Catalysed by butyryl-CoA dehydrogenase: AL072_28330; acyl-CoA dehydrogenase: AL072_16215, AL072_21675, AL072_21945, AL072_27655, AL072_30240.
- 2-Methylprop-2-enoyl-CoA <=> (S)-3-Hydroxyisobutyryl-CoA. 2-Methylprop-2-enoyl-CoA + H2O <=> (S)-3-Hydroxyisobutyryl-CoA (R04224, EC 4.2.1.17). Catalysed by enoyl-CoA hydratase: AL072_03910.
- (S)-3-Hydroxyisobutyrate <=> (S)-Methylmalonate semialdehyde. (S)-3-Hydroxyisobutyrate + NAD+ <=> (S)-Methylmalonate semialdehyde + NADH + H+ (R05066, EC 1.1.1.31). Catalysed by 3-hydroxyisobutyrate dehydrogenase: AL072_23040.
- (S)-Methylmalonate semialdehyde <=> Propanoyl-CoA. (S)-Methylmalonate semialdehyde + CoA + NAD+ <=> Propanoyl-CoA + CO2 + NADH + H+ (R00935, EC 1.2.1.27). Catalysed by malonate-semialdehyde dehydrogenase (acetylating) / methylmalonate-semialdehyde dehydrogenase: AL072_18620, AL072_20260, AL072_23030.
- (S)-Methylmalonate semialdehyde <=> Methylmalonate. (S)-Methylmalonate semialdehyde + NAD+ + H2O <=> Methylmalonate + NADH + H+ (R03869, EC 1.2.1.3). Catalysed by aldehyde dehydrogenase (NAD+): AL072_27450, AL072_30455.
- (S)-Methylmalonate semialdehyde <=> L-3-Aminoisobutanoate. L-Alanine + (S)-Methylmalonate semialdehyde <=> Pyruvate + L-3-Aminoisobutanoate (R04187, EC 2.6.1.18). Catalysed by beta-alanine--pyruvate transaminase: AL072_20255.
- (S)-Methylmalonate semialdehyde <=> L-3-Aminoisobutanoate. L-3-Aminoisobutanoate + 2-Oxoglutarate <=> (S)-Methylmalonate semialdehyde + L-Glutamate (R04188, EC 2.6.1.22). Catalysed by 4-aminobutyrate aminotransferase / (S)-3-amino-2-methylpropionate transaminase / 5-aminovalerate transaminase: AL072_15340.
- 2-Methylpropanoyl-CoA <=> [Dihydrolipoyllysine-residue (2-methylpropanoyl)transferase] S-(2-methylpropanoyl)dihydrolipoyllysine. 2-Methylpropanoyl-CoA + Enzyme N6-(dihydrolipoyl)lysine <=> CoA + [Dihydrolipoyllysine-residue (2-methylpropanoyl)transferase] S-(2-methylpropanoyl)dihydrolipoyllysine (R02662, EC 2.3.1.168). Catalysed by 2-oxoisovalerate dehydrogenase E2 component (dihydrolipoyl transacylase): AL072_18800.
- Phosphatidylcholine <=> Phosphatidate. Phosphatidylcholine + H2O <=> Phosphatidate + Choline (R01310, EC 3.1.4.4). Catalysed by phospholipase D1/2: AL072_25135.
- D-Phenylalanine <=> Phenylpyruvate. D-Phenylalanine + H2O + Quinone <=> Phenylpyruvate + Ammonia + Hydroquinone (R01374, EC 1.4.5.1). Catalysed by D-amino-acid dehydrogenase: AL072_28780.
- Phenylpyruvate <=> 2-Hydroxyphenylacetate. Phenylpyruvate + Oxygen <=> 2-Hydroxyphenylacetate + CO2 (R01372, EC 1.13.11.27). Catalysed by 4-hydroxyphenylpyruvate dioxygenase: AL072_25515.
- D-Phenylalanine <=> Phenylpyruvate. D-Phenylalanine + 2-Oxoglutarate <=> Phenylpyruvate + D-Glutamate (R01582, EC 2.6.1.21). Catalysed by D-alanine transaminase: AL072_18025.
- 2-Phenylacetamide <=> Phenylacetic acid. 2-Phenylacetamide + H2O <=> Phenylacetic acid + Ammonia (R02540, EC 3.5.1.4). Catalysed by amidase: AL072_16830, AL072_30310, amiE (AL072_30715).
- 2,5-Dihydroxybenzoate <=> Maleylpyruvate. 2,5-Dihydroxybenzoate + Oxygen <=> Maleylpyruvate (R02656, EC 1.13.11.4). Catalysed by gentisate 1,2-dioxygenase: AL072_21235.
- 3-Fumarylpyruvate <=> Fumarate + Pyruvate. 3-Fumarylpyruvate + H2O <=> Fumarate + Pyruvate (R01085, EC 3.7.1.20). Catalysed by fumarylpyruvate hydrolase: AL072_03180, AL072_21245.

This pathway is Metabolic pathways - Azospirillum thiophilum.
KEGG pathway ati01100
